One subsystem of PJ (cumbof/muODE), a genome-scale metabolic model of an organism or community that the file does not name: 5 reactions and 5 genes.

1. ATP:acetate phosphotransferase, EC 2.7.2.1
   ATP + Acetate <-> ADP + Acetylphosphate  (cytosol)
   Genes: CP102285_1_2866 or CP102285_1_3835

2. ATP:propanoate phosphotransferase, EC 2.7.2.15, 2.7.2.1
   ATP + Propionate <-> ADP + Propionyl phosphate  (cytosol)
   Genes: CP102285_1_2866 or CP102285_1_3835

3. Guanine aminohydrolase, EC 3.5.4.3
   H2O + H+ + Guanine -> NH3 + XAN  (cytosol)
   Genes: CP102285_1_1338

4. 5-Formiminotetrahydrofolate ammonia-lyase (cyclizing), EC 4.3.1.4
   2 H+ + 5-Formiminotetrahydrofolate -> NH3 + 5-10-Methenyltetrahydrofolate  (cytosol)
   Genes: CP102285_1_3724

5. 5,10-Methenyltetrahydrofolate 5-hydrolase(decyclizing), EC 3.5.4.9
   H2O + 5-10-Methenyltetrahydrofolate <-> H+ + 10-Formyltetrahydrofolate  (cytosol)
   Genes: CP102285_1_528

Genes: CP102285_1_2866, CP102285_1_3835, CP102285_1_528, CP102285_1_1338, CP102285_1_3724

Subsystem: purine nucleobases degradation I (anaerobic)